One subsystem of Burkholderia.gladioli_7_model (LanCong07/maize), a genome-scale metabolic model of Burkholderia gladioli: 4 reactions and 1 gene.
The model file names no subsystems; reactions are grouped by the subsystem or pathway that their identifiers have in BiGG, VMH, KEGG or MetaCyc, so a group may be only a fragment of its pathway.

- Crotonoyl-CoA + H+ + NADH -> Butanoyl-CoA + NAD+ in the cytosol. Acyl-CoA dehydrogenase (butanoyl-CoA) (EC 1.3.1.44, 1.3.1.9, 1.3.99.2), encoded by bin2_fa_45. KEGG R01171; MetaNetX MNXR95305.
- H+ + Trans-Hex-2-enoyl-CoA + NADH <-> Hexanoyl-CoA (n-C6:0CoA) + NAD+ in the cytosol. Acyl-CoA dehydrogenase (hexanoyl-CoA) (EC 1.3.1.44), encoded by bin2_fa_45. MetaNetX MNXR95308.
- NAD+ + Octanoyl-CoA (n-C8:0CoA) <-> H+ + NADH + Trans-Oct-2-enoyl-CoA in the cytosol. Acyl-CoA dehydrogenase (octanoyl-CoA) (EC 1.3.99.3), encoded by bin2_fa_45. MetaNetX MNXR95310.
- NAD+ + Tetradecanoyl-CoA (n-C14:0CoA) <-> H+ + NADH + Trans-Tetradec-2-enoyl-CoA in the cytosol. Acyl-CoA dehydrogenase (tetradecanoyl-CoA) (EC 1.3.99.3), encoded by bin2_fa_45. MetaNetX MNXR95315.

Subsystem: Fatty Acid Degradation